Fatty acid degradation in Mycobacterium tuberculosis KZN 4207
Subsystem of Path2Models BMID000000141984, a genome-scale metabolic model of Mycobacterium tuberculosis KZN 4207. It holds 27 reactions and 103 genes.
The model assigns no subsystems; reactions are grouped by the KEGG pathway of their KEGG reaction, so a group may be only a fragment of its pathway. Arrows are two-way because the pipeline did not curate directions.

1. (S)-3-Hydroxybutanoyl-CoA hydro-lyase, EC 4.2.1.-, 4.2.1.116, 4.2.1.17, 4.2.1.55
   H2O + crotonoyl-CoA(4-) ⇌ (S)-3-hydroxybutanoyl-CoA(4-)  (intracellular)
   Genes: TBSG_00225 or TBSG_00461 or TBSG_00645 or TBSG_00690 or TBSG_00692 or TBSG_00935 or TBSG_01150 or TBSG_01305 or TBSG_01498 or TBSG_02067 or TBSG_02521 or TBSG_02856 or TBSG_02857 or TBSG_02933 or TBSG_02934 or TBSG_03037 or TBSG_03104 or TBSG_03150 or TBSG_03447 or TBSG_03448 or TBSG_03582 or TBSG_03616 or TBSG_03844 or MetaCyc_GH4Y_228_MONOMER or MetaCyc_GH4Y_465_MONOMER or MetaCyc_GH4Y_650_MONOMER or MetaCyc_GH4Y_698_MONOMER or MetaCyc_GH4Y_700_MONOMER or MetaCyc_GH4Y_949_MONOMER or MetaCyc_GH4Y_1167_MONOMER or MetaCyc_GH4Y_1322_MONOMER or MetaCyc_GH4Y_1521_MONOMER or MetaCyc_GH4Y_2097_MONOMER or MetaCyc_GH4Y_2553_MONOMER or MetaCyc_GH4Y_2893_MONOMER or MetaCyc_GH4Y_2894_MONOMER or MetaCyc_GH4Y_2898_MONOMER or MetaCyc_GH4Y_2899_MONOMER or MetaCyc_GH4Y_2970_MONOMER or MetaCyc_GH4Y_2971_MONOMER or MetaCyc_GH4Y_3077_MONOMER or MetaCyc_GH4Y_3145_MONOMER or MetaCyc_GH4Y_3489_MONOMER or MetaCyc_GH4Y_3624_MONOMER or MetaCyc_GH4Y_3658_MONOMER or MetaCyc_GH4Y_3892_MONOMER
   KEGG R03026

2. (S)-3-Hydroxybutanoyl-CoA:NAD+ oxidoreductase, EC 1.1.1.157, 1.1.1.211, 1.1.1.35
   H(+) + NADH(2-) + acetoacetyl-CoA(4-) ⇌ (S)-3-hydroxybutanoyl-CoA(4-) + NAD(+)  (intracellular)
   Genes: TBSG_03150 or TBSG_00475 or TBSG_02292
   KEGG R01975

3. (S)-3-Hydroxybutanoyl-CoA 3-epimerase, EC 5.1.2.3
   (R)-3-hydroxybutanoyl-CoA(4-) ⇌ (S)-3-hydroxybutanoyl-CoA(4-)  (intracellular)
   Genes: TBSG_03150
   KEGG R03276

4. (S)-hydroxyhexanoyl-CoA:NAD+ oxidoreductase, EC 1.1.1.211, 1.1.1.35
   H(+) + NADH(2-) + 3-oxohexanoyl-CoA ⇌ (S)-3-hydroxyhexanoyl-CoA + NAD(+)  (intracellular)
   Genes: TBSG_03150
   KEGG R04748

5. (S)-Hydroxyhexanoyl-CoA hydro-lyase, EC 4.2.1.-, 4.2.1.17, 4.2.1.74
   H2O + trans-hex-2-enoyl-CoA ⇌ (S)-3-hydroxyhexanoyl-CoA  (intracellular)
   Genes: TBSG_00225 or TBSG_00461 or TBSG_00645 or TBSG_00690 or TBSG_00692 or TBSG_00935 or TBSG_01150 or TBSG_01305 or TBSG_01498 or TBSG_02067 or TBSG_02521 or TBSG_02856 or TBSG_02857 or TBSG_02933 or TBSG_02934 or TBSG_03037 or TBSG_03104 or TBSG_03150 or TBSG_03447 or TBSG_03448 or TBSG_03582 or TBSG_03616 or TBSG_03844
   KEGG R04749

6. (S)-hydroxyoctanoyl-CoA:NAD+ oxidoreductase, EC 1.1.1.211, 1.1.1.35
   H(+) + NADH(2-) + 3-oxooctanoyl-CoA ⇌ (S)-3-hydroxyoctanoyl-CoA + NAD(+)  (intracellular)
   Genes: TBSG_03150
   KEGG R04745

7. (S)-Hydroxyoctanoyl-CoA hydro-lyase, EC 4.2.1.17, 4.2.1.74
   H2O + trans-oct-2-enoyl-CoA ⇌ (S)-3-hydroxyoctanoyl-CoA  (intracellular)
   Genes: TBSG_00225 or TBSG_00461 or TBSG_00645 or TBSG_00690 or TBSG_00692 or TBSG_00935 or TBSG_01150 or TBSG_01305 or TBSG_01498 or TBSG_02067 or TBSG_02521 or TBSG_02856 or TBSG_02857 or TBSG_02933 or TBSG_02934 or TBSG_03037 or TBSG_03104 or TBSG_03150 or TBSG_03447 or TBSG_03448 or TBSG_03582 or TBSG_03616 or TBSG_03844
   KEGG R04746

8. (S)-hydroxydecanoyl-CoA:NAD+ oxidoreductase, EC 1.1.1.211, 1.1.1.35
   H(+) + NADH(2-) + 3-oxodecanoyl-CoA ⇌ (S)-3-hydroxydecanoyl-CoA + NAD(+)  (intracellular)
   Genes: TBSG_03150
   KEGG R04743

9. (S)-Hydroxydecanoyl-CoA hydro-lyase, EC 4.2.1.17, 4.2.1.74
   H2O + trans-dec-2-enoyl-CoA ⇌ (S)-3-hydroxydecanoyl-CoA  (intracellular)
   Genes: TBSG_00225 or TBSG_00461 or TBSG_00645 or TBSG_00690 or TBSG_00692 or TBSG_00935 or TBSG_01150 or TBSG_01305 or TBSG_01498 or TBSG_02067 or TBSG_02521 or TBSG_02856 or TBSG_02857 or TBSG_02933 or TBSG_02934 or TBSG_03037 or TBSG_03104 or TBSG_03150 or TBSG_03447 or TBSG_03448 or TBSG_03582 or TBSG_03616 or TBSG_03844 or MetaCyc_GH4Y_228_MONOMER or MetaCyc_GH4Y_465_MONOMER or MetaCyc_GH4Y_650_MONOMER or MetaCyc_GH4Y_698_MONOMER or MetaCyc_GH4Y_700_MONOMER or MetaCyc_GH4Y_949_MONOMER or MetaCyc_GH4Y_1167_MONOMER or MetaCyc_GH4Y_1322_MONOMER or MetaCyc_GH4Y_1521_MONOMER or MetaCyc_GH4Y_2097_MONOMER or MetaCyc_GH4Y_2553_MONOMER or MetaCyc_GH4Y_2893_MONOMER or MetaCyc_GH4Y_2894_MONOMER or MetaCyc_GH4Y_2898_MONOMER or MetaCyc_GH4Y_2899_MONOMER or MetaCyc_GH4Y_2970_MONOMER or MetaCyc_GH4Y_2971_MONOMER or MetaCyc_GH4Y_3077_MONOMER or MetaCyc_GH4Y_3145_MONOMER or MetaCyc_GH4Y_3489_MONOMER or MetaCyc_GH4Y_3624_MONOMER or MetaCyc_GH4Y_3658_MONOMER or MetaCyc_GH4Y_3892_MONOMER
   KEGG R04744

10. (S)-3-hydroxydodecanoyl-CoA:NAD+ oxidoreductase, EC 1.1.1.211, 1.1.1.35
   H(+) + NADH(2-) + 3-oxolauroyl-CoA ⇌ (S)-3-hydroxylauroyl-CoA + NAD(+)  (intracellular)
   Genes: TBSG_03150
   KEGG R04741

11. (S)-3-Hydroxydodecanoyl-CoA hydro-lyase, EC 4.2.1.17, 4.2.1.74
   H2O + trans-dodec-2-enoyl-CoA(4-) ⇌ (S)-3-hydroxylauroyl-CoA  (intracellular)
   Genes: TBSG_00225 or TBSG_00461 or TBSG_00645 or TBSG_00690 or TBSG_00692 or TBSG_00935 or TBSG_01150 or TBSG_01305 or TBSG_01498 or TBSG_02067 or TBSG_02521 or TBSG_02856 or TBSG_02857 or TBSG_02933 or TBSG_02934 or TBSG_03037 or TBSG_03104 or TBSG_03150 or TBSG_03447 or TBSG_03448 or TBSG_03582 or TBSG_03616 or TBSG_03844
   KEGG R04170

12. primary_alcohol:NAD+ oxidoreductase, EC 1.1.1.1, 1.1.1.71
   H(+) + NADH(2-) + aldehyde ⇌ NAD(+) + a primary alcohol  (intracellular)
   Genes: TBSG_00780 or TBSG_00887 or TBSG_02143 or MetaCyc_GH4Y_2173_MONOMER
   KEGG R00623, R07326

13. Alkane,reduced-rubredoxin:oxygen 1-oxidoreductase, EC 1.14.15.3
   A + dioxygen + a reduced rubredoxin ⇌ H2O + an oxidized rubredoxin + a primary alcohol  (intracellular)
   Genes: TBSG_03323
   KEGG R02281

14. Fatty acid,reduced rubredoxin:oxygen oxidoreductase (omega-hydroxylating), EC 1.14.15.3
   H2O + an oxidized rubredoxin + omega-hydroxy fatty acid ⇌ dioxygen + a reduced rubredoxin + fatty acid anion  (intracellular)
   Genes: TBSG_03323
   KEGG R01347

15. rubredoxin:NAD+ oxidoreductase, EC 1.18.1.1, 1.18.1.3, 1.18.1.4
   H(+) + 2 a reduced rubredoxin + NAD(+) ⇌ NADH(2-) + 2 an oxidized rubredoxin  (intracellular)
   KEGG R02000

16. (S)-3-Hydroxytetradecanoyl-CoA:NAD+ oxidoreductase, EC 1.1.1.211, 1.1.1.35
   H(+) + NADH(2-) + 3-oxotetradecanoyl-CoA ⇌ (S)-3-hydroxytetradecanoyl-CoA + NAD(+)  (intracellular)
   Genes: TBSG_03150
   KEGG R04739

17. (S)-3-Hydroxytetradecanoyl-CoA hydro-lyase, EC 4.2.1.17, 4.2.1.74
   H2O + trans-tetradec-2-enoyl-CoA ⇌ (S)-3-hydroxytetradecanoyl-CoA  (intracellular)
   Genes: TBSG_00225 or TBSG_00461 or TBSG_00645 or TBSG_00690 or TBSG_00692 or TBSG_00935 or TBSG_01150 or TBSG_01305 or TBSG_01498 or TBSG_02067 or TBSG_02521 or TBSG_02856 or TBSG_02857 or TBSG_02933 or TBSG_02934 or TBSG_03037 or TBSG_03104 or TBSG_03150 or TBSG_03447 or TBSG_03448 or TBSG_03582 or TBSG_03616 or TBSG_03844
   KEGG R04740

18. (S)-3-Hydroxyhexadecanoyl-CoA:NAD+ oxidoreductase, EC 1.1.1.211, 1.1.1.35
   H(+) + NADH(2-) + 3-oxopalmitoyl-CoA(4-) ⇌ NAD(+) + (S)-3-hydroxypalmitoyl-CoA  (intracellular)
   Genes: TBSG_03150
   KEGG R04737

19. (S)-3-Hydroxyhexadecanoyl-CoA hydro-lyase, EC 4.2.1.17, 4.2.1.74
   H2O + (E)-hexadec-2-enoyl-CoA ⇌ (S)-3-hydroxypalmitoyl-CoA  (intracellular)
   Genes: TBSG_00225 or TBSG_00461 or TBSG_00645 or TBSG_00690 or TBSG_00692 or TBSG_00935 or TBSG_01150 or TBSG_01305 or TBSG_01498 or TBSG_02067 or TBSG_02521 or TBSG_02856 or TBSG_02857 or TBSG_02933 or TBSG_02934 or TBSG_03037 or TBSG_03104 or TBSG_03150 or TBSG_03447 or TBSG_03448 or TBSG_03582 or TBSG_03616 or TBSG_03844
   KEGG R04738

20. Aldehyde:NAD+ oxidoreductase, EC 1.2.1.3, 1.2.1.5
   H2O + aldehyde + NAD(+) ⇌ 2 H(+) + NADH(2-) + fatty acid anion  (intracellular)
   Genes: MetaCyc_GH4Y_153_MONOMER or MetaCyc_GH4Y_229_MONOMER or MetaCyc_GH4Y_469_MONOMER or MetaCyc_GH4Y_797_MONOMER or MetaCyc_GH4Y_1138_MONOMER
   KEGG R00538, R00631

21. Fatty acid,reduced-flavoprotein:oxygen oxidoreductase (omega-hydroxylating), EC 1.14.15.3
   H2O + an oxidized flavoprotein + omega-hydroxy fatty acid ⇌ a reduced flavoprotein + dioxygen + fatty acid anion  (intracellular)
   Genes: TBSG_03323
   KEGG R01348

22. Long-chain-fatty-acid:[acyl-carrier-protein] ligase (AMP-forming), EC 6.2.1.20
   ATP + oleate + holo-[acyl-carrier protein] ⇌ diphosphate(3-) + AMP + acyl-[acyl-carrier protein]  (intracellular)
   Genes: TBSG_02647
   KEGG R01406

23. Palmitate:CoA ligase (AMP-forming), EC 6.2.1.12, 6.2.1.3
   diphosphate(3-) + AMP + palmitoyl-CoA ⇌ palmitate + CoA + ATP  (intracellular)
   Genes: TBSG_01806 or MetaCyc_GH4Y_37_MONOMER or MetaCyc_GH4Y_103_MONOMER or MetaCyc_GH4Y_123_MONOMER or MetaCyc_GH4Y_172_MONOMER or MetaCyc_GH4Y_220_MONOMER or MetaCyc_GH4Y_279_MONOMER or MetaCyc_GH4Y_412_MONOMER or MetaCyc_GH4Y_566_MONOMER or MetaCyc_GH4Y_897_MONOMER or MetaCyc_GH4Y_1045_MONOMER or MetaCyc_GH4Y_1047_MONOMER or MetaCyc_GH4Y_1055_MONOMER or MetaCyc_GH4Y_1066_MONOMER or MetaCyc_GH4Y_1413_MONOMER or MetaCyc_GH4Y_1500_MONOMER or MetaCyc_GH4Y_1835_MONOMER or MetaCyc_GH4Y_2107_MONOMER or MetaCyc_GH4Y_2287_MONOMER or MetaCyc_GH4Y_2354_MONOMER or MetaCyc_GH4Y_2472_MONOMER or MetaCyc_GH4Y_2492_MONOMER or MetaCyc_GH4Y_2500_MONOMER or MetaCyc_GH4Y_2597_MONOMER or MetaCyc_GH4Y_2827_MONOMER or MetaCyc_GH4Y_2840_MONOMER or MetaCyc_GH4Y_2848_MONOMER or MetaCyc_GH4Y_3199_MONOMER or MetaCyc_GH4Y_3621_MONOMER or MetaCyc_GH4Y_3623_MONOMER or MetaCyc_GH4Y_3669_MONOMER or MetaCyc_GH4Y_3919_MONOMER or MetaCyc_GH4Y_3944_MONOMER
   KEGG R01280

24. cis,cis-3,6-Dodecadienoyl-CoA delta3-cis-delta2-trans-isomerase, EC 5.3.3.8
   trans,cis-Lauro-2,6-dienoyl-CoA ⇌ cis,cis-3,6-Dodecadienoyl-CoA  (intracellular)
   Genes: TBSG_03150
   KEGG R04756

25. butanoyl-CoA:acetyl-CoA C-butanoyltransferase, EC 2.3.1.155, 2.3.1.16, 2.3.1.9
   CoA + 3-oxohexanoyl-CoA ⇌ acetyl-CoA(4-) + butanoyl-CoA  (intracellular)
   Genes: TBSG_00248 or TBSG_02138 or TBSG_02669 or TBSG_02863 or TBSG_02929 or TBSG_03095 or TBSG_03151 or TBSG_03589 or TBSG_03612 or TBSG_03622
   KEGG R01177

26. Acetyl-CoA:acetyl-CoA C-acetyltransferase, EC 2.3.1.16, 2.3.1.9
   CoA + acetoacetyl-CoA(4-) ⇌ 2 acetyl-CoA(4-)  (intracellular)
   Genes: TBSG_00248 or TBSG_02138 or TBSG_02669 or TBSG_02863 or TBSG_02929 or TBSG_03095 or TBSG_03151 or TBSG_03589 or TBSG_03612 or TBSG_03622
   KEGG R00238

27. Glutaryl-CoA:(acceptor) 2,3-oxidoreductase (decarboxylating), EC 1.3.8.6, 1.3.99.7
   H(+) + CO(2) + crotonoyl-CoA(4-) + FADH2 ⇌ 2 H(+) + glutaryl-CoA(5-) + FAD  (intracellular)
   Genes: TBSG_00404
   KEGG R02487